AGORA2 Enterococcus faecalis E99: Glutathione metabolism
Organism: Enterococcus faecalis E99
4 reactions and 4 genes.

1. Alanyl Aminopeptidase (Cys-Gly), EC 3.4.11.1, 3.4.11.2, 3.4.11.23, 3.4.13.-, 3.4.13.18
   L-cysteinylglycine + H2O => L-cysteine + Glycine  (cytosol)
   Genes: WM9_RS16385 or WM9_RS10980

2. Gamma-Glutamylcysteine Synthetase, EC 6.3.2.2
   ATP + L-cysteine + L-glutamate => ADP + gamma-L-Glutamyl-L-cysteine + H+ + phosphate  (cytosol)
   Genes: WM9_RS05845

3. Glutathione Synthetase, EC 6.3.2.3
   ATP + gamma-L-Glutamyl-L-cysteine + Glycine => ADP + Reduced glutathione + H+ + phosphate  (cytosol)
   Genes: WM9_RS05845

4. glutathione disulfide reductase, EC 1.8.1.7
   2 Reduced glutathione + NADP+ <=> Oxidized glutathione + H+ + NADPH  (cytosol)
   Genes: WM9_RS06620

Genes: WM9_RS16385, WM9_RS10980, WM9_RS05845, WM9_RS06620